Cardiolipin Biosynthesis CL(10:0/16:1(11Z)/20:1(13Z)/24:0) (SMP0004647, PW005445)

Organism: Saccharomyces cerevisiae
Category: Metabolite Pathway / Metabolic

Summary
The biosynthesis of cardiolipin (CL) begins in the endoplasmic reticulum. Glycerone phosphate interacts with an NADPH resulting in the release of NADP and glycerol 3-phosphate. Glycerol 3-phosphate reacts with glycerol-3-phosphate O-acyltransferase resulting in the release of 1-acyl-sn-glycerol 3-phosphate (lysophosphatidic acid or LysoPA). The resulting compound reacts with an acyl-CoA via lysophosphatidate acyltransferase, resulting in the release of a phosphatidic acid (PA or 1,2-diacyl-sn-glycerol 3-phosphate). Phosphatidic acid is transported to the mitochondrial outer membrane. Once in, it gets transported into the mitochondrial inner membrane. The phosphatidic acid reacts with cytidine triphosphate through a phosphatidate cytidyltransferase resulting in the release of a CDP-diacylglycerol (CDP-DG). The resulting compound reacts with a glycerol 3-phosphate through a CDP-diacylglycerol-glycerol-3-phosphate 3-phosphatidyltransferase resulting in the release of cytidine monophosphate and phosphatidylglycerophosphate (PGP). PGP reacts with phosphatidylglycerophosphatase GEP4 resulting in the release of phosphatidylglycerol (PG). PG reacts with a CDP-DG through a cardiolipin synthase resulting in the release of CL and cytidine monophosphate. Cardiolipin remodelling begins with the removal of an acyl chain to form 1-monolysocardiolipin (1-MLCL) via the lipase Cld1p. This is followed by the enzyme Taz1p transferring an acyl chain from a phospholipid (e.g. phosphatidylcholine) to reform cardiolipin.

Proteins
Glycerol-3-phosphate O-acyltransferase 2 (GPT2, P36148); Glycerol-3-phosphate O-acyltransferase 1 (SCT1, P32784); acyl-CoA:lyso-phospholipid acyltransferase (ALE1, Q08548); Probable 1-acyl-sn-glycerol-3-phosphate acyltransferase (SLC1, P33333); Lipase 4 (TGL4, P36165); Lysophosphatidic acid:oleoyl-CoA acyltransferase 1 (LOA1, Q06508); Lipase 5 (TGL5, Q12043); CDP-diacylglycerol--glycerol-3-phosphate 3-phosphatidyltransferase (PGS1, P25578); Phosphatidate cytidylyltransferase, mitochondrial (TAM41, P53230); Phosphatidylglycerophosphatase GEP4, mitochondrial (GEP4, P38812); Protein UPS1, mitochondrial (UPS1, Q05776); Mitochondrial distribution and morphology protein 34 (MDM34, P53083); Phosphatidate cytidylyltransferase (CDS1, P38221); Mitochondrial distribution and morphology protein 35 (MDM35, O60200); Maintenance of mitochondrial morphology protein 1 (MMM1, P41800); Mitochondrial distribution and morphology protein 10 (MDM10, P18409); Mitochondrial distribution and morphology protein 12 (MDM12, Q92328); Cardiolipin synthase (CMP-forming) (CRD1, Q07560); lipase Cldp1 (CENPK1137D_3078, N1P9W4); transacylase Taz1p (CENPK1137D_1833, N1NWI7)

Metabolites
(2E)-Hexadecenoyl-CoA; 1-MLCL(0:0/16:0/16:0/16:0); 1-palmitoylglycerol 3-phosphate; 2-MLCL(16:0/16:0/16:0/0:0); CDP-DG(10:0/16:1(11Z)); CDP-DG(20:1(13Z)/24:0); CL(10:0/16:1(11Z)/20:1(13Z)/24:0); Coenzyme A; Cytidine monophosphate; Cytidine triphosphate; Glycerol 3-phosphate; Glycerone phosphate; Hydrogen Ion; NADP; NADPH; PA(10:0/16:1(11Z)); PG(16:0/16:0); PGP(16:0/16:0); Palmityl-CoA; Phosphate; Pyrophosphate; Water

Reactions
1. Hydrogen Ion + Glycerone phosphate + NADPH => NADP + Glycerol 3-phosphate
2. (2E)-Hexadecenoyl-CoA + Glycerol 3-phosphate => Coenzyme A + 1-palmitoylglycerol 3-phosphate; catalysed by Glycerol-3-phosphate O-acyltransferase (GPT2, SCT1)
3. Palmityl-CoA + 1-palmitoylglycerol 3-phosphate => Coenzyme A + PA(10:0/16:1(11Z)); catalysed by oleoyl-CoA: lysophosphatidate acyltransferase (LOA1, ALE1, TGL4, SLC1, TGL5)
4. Transport: PA(10:0/16:1(11Z)) [Endoplasmic Reticulum] => PA(10:0/16:1(11Z)) [Mitochondrial Outer Membrane]; transporter: ERMES COMPLEX (MMM1, MDM12, MDM10, MDM34)
5. Transport: PA(10:0/16:1(11Z)) [Mitochondrial Outer Membrane] => PA(10:0/16:1(11Z)) [Inner Membrane]; transporter: Ups1/Mdm35p heterodimer (UPS1, MDM35)
6. PA(10:0/16:1(11Z)) + Cytidine triphosphate + Hydrogen Ion => Pyrophosphate + CDP-DG(10:0/16:1(11Z)); catalysed by Phosphatidate cytidylyltransferase (CDS1, TAM41); EC 2.7.7.41
7. CDP-DG(10:0/16:1(11Z)) + Glycerol 3-phosphate => Cytidine monophosphate + PGP(16:0/16:0) + Hydrogen Ion; catalysed by CDP-diacylglycerol--glycerol-3-phosphate 3-phosphatidyltransferase (PGS1); EC 2.7.8.5
8. Water + PGP(16:0/16:0) => PG(16:0/16:0) + Phosphate; catalysed by Phosphatidylglycerophosphatase GEP4, mitochondrial (GEP4); EC 3.1.3.27
9. CDP-DG(20:1(13Z)/24:0) + PG(16:0/16:0) => Cytidine monophosphate + Hydrogen Ion + CL(10:0/16:1(11Z)/20:1(13Z)/24:0); catalysed by Cardiolipin synthase (CMP-forming) (CRD1); EC 2.7.8.41
10. CL(10:0/16:1(11Z)/20:1(13Z)/24:0) => CL(10:0/16:1(11Z)/20:1(13Z)/24:0) (the change is not specified)
11. CL(10:0/16:1(11Z)/20:1(13Z)/24:0) => 1-MLCL(0:0/16:0/16:0/16:0); catalysed by lipase Cldp1 (CENPK1137D_3078)
12. 1-MLCL(0:0/16:0/16:0/16:0) => 2-MLCL(16:0/16:0/16:0/0:0)
13. 2-MLCL(16:0/16:0/16:0/0:0) => 2-MLCL(16:0/16:0/16:0/0:0) (the change is not specified)
14. 2-MLCL(16:0/16:0/16:0/0:0) => CL(10:0/16:1(11Z)/20:1(13Z)/24:0); catalysed by transacylase Taz1p (CENPK1137D_1833)

References
PMID 8196651, PMID 7961476, PMID 15210723, PMID 7476212, PMID 8789261, PMID 9169874, PMID 11544256, PMID 8196765, PMID 24374639, PMID 7608137, PMID 1332308, PMID 8972579, PMID 8203164